One subsystem of Clostridium sp M62/1 (cgj-tang/MAMBO_MCMC_run), a genome-scale metabolic model of Clostridium sp. M62/1: 4 reactions and 3 genes.
The model file names no subsystems; reactions are grouped by the subsystem or pathway that their identifiers have in BiGG, VMH, KEGG or MetaCyc, so a group may be only a fragment of its pathway.

1. glutamine synthetase (uaaAgld), EC 6.3.1.2
   ATP + Ammonium + Undecaprenyl-diphospho-N-acetylmuramoyl-(N-acetylglucosamine)-L-alanyl-D-glutamyl-L-lysyl-D-alanyl-D-alanine → ADP + H+ + phosphate + Undecaprenyl-diphospho-N-acetylmuramoyl-(N-acetylglucosamine)-L-alanyl-D-glutaminyl-L-lysyl-D-alanyl-D-alanine  (cytosol)
   Genes: 0000000.0.peg.3304 [g303]

2. phospho-N-acetylmuramoyl-pentapeptide-transferase (gamma-glutamate), EC 2.7.8.13
   UDP-N-acetylmuramoyl-L-alanyl-gamma-D-glutamyl-L-lysyl-D-alanyl-D-alanine + Undecaprenyl phosphate → Undecaprenyl-diphospho-N-acetylmuramoyl-L-alanyl-gamma-D-glutamyl-L-lysyl-D-alanyl-D-alanine + UMP  (cytosol)
   Genes: 0000000.0.peg.3543 [g424]

3. UDP-N-acetylglucosamine-N-acetylmuramyl-(pentapeptide)pyrophosphoryl-undecaprenol N-acetylglucosamine transferase, EC 2.4.1.227
   Undecaprenyl-diphospho-N-acetylmuramoyl-L-alanyl-gamma-D-glutamyl-L-lysyl-D-alanyl-D-alanine + UDP-N-acetyl-alpha-D-glucosamine(2-) → H+ + Undecaprenyl-diphospho-N-acetylmuramoyl-(N-acetylglucosamine)-L-alanyl-gamma-D-glutamyl-L-lysyl-D-alanyl-D-alanine + UDP  (cytosol)
   Genes: 0000000.0.peg.1747 [g561]

4. glutamine synthetase (uaaGgla), EC 6.3.1.2
   ATP + Ammonium + Undecaprenyl-diphospho-N-acetylmuramoyl-(N-acetylglucosamine)-L-alanyl-gamma-D-glutamyl-L-lysyl-D-alanyl-D-alanine → ADP + H+ + phosphate + Undecaprenyl-diphospho-N-acetylmuramoyl-(N-acetylglucosamine)-L-alanyl-D-isoglutaminyl-L-lysyl-D-alanyl-D-alanine  (cytosol)
   Genes: 0000000.0.peg.3304 [g303]

Genes: 0000000.0.peg.3304, 0000000.0.peg.3543, 0000000.0.peg.1747

Subsystem: Peptidoglycan Metabolism